One subsystem of 1121088.10 (emmamglass/ProbioticsAndWomensHealth), a genome-scale metabolic model of Heyndrickxia coagulans DSM 1 = ATCC 7050: 16 reactions and 19 genes.
The model file names no subsystems; reactions are grouped by the subsystem or pathway that their identifiers have in BiGG, VMH, KEGG or MetaCyc, so a group may be only a fragment of its pathway.
Gene identifiers with a prefix, such as kyr:CVV65_00415, appear to be sequence matches in KEGG and can belong to other species.

1. NAD diphosphatase, EC 3.6.1.22, 3.6.1.9
   H2O + NAD => AMP + 2 H+ + Nicotinamide ribonucleotide  (cytosol)
   Genes: kyr:CVV65_00415 or mpa:MAP_3299c

2. Nicotinamide ribonucleotide phosphohydrolase, EC 3.1.3.5
   Nicotinamide ribonucleotide + H2O <=> Phosphate + N-Ribosylnicotinamide  (cytosol)
   Genes: bcoa:BF29_1295 or bana:BARAN1_0251

3. N-Ribosylnicotinamide:orthophosphate ribosyltransferase, EC 2.4.2.1
   N-Ribosylnicotinamide + Phosphate <=> H+ + Nicotinamide + Ribose 1-phosphate  (cytosol)
   Genes: bck:BCO26_2600

4. Nicotinamidase, EC 3.5.1.19, 3.5.1.4
   Nicotinamide + H2O <=> NH3 + Niacin  (cytosol)
   Genes: dbr:Deba_1191

5. Nicotinate Phosphoribosyltransferase, EC 2.4.2.11
   Nicotinate ribonucleotide + PPi <=> PRPP + Niacin  (cytosol)
   Genes: bcoa:BF29_1943 or aaxa:NCTC10138_01451

6. Nicotinate D-ribonucleoside:orthophosphate ribosyltransferase, EC 2.4.2.1
   Nicotinate D-ribonucleoside + Phosphate <=> H+ + Niacin + Ribose 1-phosphate  (cytosol)
   Genes: bck:BCO26_2600

7. ATP:N-ribosylnicotinamide 5'-phosphotransferase, EC 2.7.1.22
   ATP + N-Ribosylnicotinamide <=> ADP + H+ + Nicotinamide ribonucleotide  (cytosol)
   Genes: smf:Smon_0517

8. Nicotinamide-D-ribonucleotide amidohydrolase, EC 3.5.1.42
   H2O + Nicotinamide ribonucleotide <=> NH3 + Nicotinate ribonucleotide  (cytosol)
   Genes: bcoa:BF29_235

9. Nicotinate D-ribonucleotide phosphohydrolase, EC 3.1.3.5
   H2O + Nicotinate ribonucleotide => Phosphate + Nicotinate D-ribonucleoside  (cytosol)
   Genes: bcoa:BF29_1295 or bana:BARAN1_0251

10. Atp:Nicotinamide-Nucleotide Adenylyltransferase, Nucleus, EC 2.7.7.1, 2.7.7.18
   ATP + Nicotinate ribonucleotide => PPi + Deamido-NAD  (cytosol)
   Genes: bcoa:BF29_818 or clt:CM240_1495 or smf:Smon_0517 or mul:MUL_3692

11. Nad(+) Synthetase, EC 6.3.1.5, 6.3.5.1
   Deamido-NAD + ATP + NH3 => NAD + PPi + AMP + 2 H+  (cytosol)
   Genes: ble:BleG1_2142 or bck:BCO26_2718

12. Deamino-NAD+ nucleotidohydrolase, EC 3.6.1.22, 3.6.1.9
   H2O + Deamido-NAD <=> AMP + 2 H+ + Nicotinate ribonucleotide  (cytosol)
   Genes: kyr:CVV65_00415 or mpa:MAP_3299c

13. Atp:Nicotinamide-Nucleotide Adenylyltransferase, Nucleus, EC 2.7.7.1, 2.7.7.18
   ATP + Nicotinamide ribonucleotide <=> NAD + PPi  (cytosol)
   Genes: bcoa:BF29_818 or clt:CM240_1495 or smf:Smon_0517 or mul:MUL_3692

14. L-Aspartate Oxidase, EC 1.4.3.16
   O2 + L-Aspartate => H2O2 + Iminoaspartate  (cytosol)
   Genes: bcoa:BF29_2953

15. Quinolinate Synthase, EC 2.5.1.72
   Glycerone-phosphate + Iminoaspartate => Quinolinate + 2 H2O + Phosphate + H+  (cytosol)
   Genes: saga:M5M_19155 or bcoa:BF29_2951

16. Rxnbwi-19.X, EC 2.7.1.23
   ATP + NAD <=> NADP + ADP + H+  (cytosol)
   Genes: bcoa:BF29_3377

Subsystem: Nicotinate and nicotinamide metabolism